One subsystem of Path2Models BMID000000141136, a genome-scale metabolic model of Methanococcus maripaludis X1: 13 reactions and 18 genes.
The model assigns no subsystems; reactions are grouped by the KEGG pathway of their KEGG reaction, so a group may be only a fragment of its pathway. Arrows are two-way because the pipeline did not curate directions.

- H(+) + 2 pyruvate <=> CO(2) + 2-acetyllactate in the intracellular. pyruvate:pyruvate acetaldehydetransferase (decarboxylating) (EC 2.2.1.6, 4.1.3.18), encoded by GYY_RS00800 [GYY_00725] or ilvN [GYY_03205] or GYY_RS03215 [GYY_03210] or MetaCyc_GH1C_652_MONOMER or MetaCyc_GH1C_653_MONOMER. KEGG R00006, R00226.
- H(+) + 2-acetyllactate + NADPH <=> NADP(+) + 2,3-dihydroxy-3-methylbutanoate in the intracellular. 2,3-Dihydroxy-3-methylbutanoate:NADP+ oxidoreductase (isomerizing) (EC 1.1.1.86), encoded by ilvC [GYY_03000] or MetaCyc_GH1C_611_MONOMER. KEGG R03051, R04439.
- 2,3-dihydroxy-3-methylbutanoate <=> H2O + 3-methyl-2-oxobutanoate in the intracellular. 2,3-Dihydroxy-3-methylbutanoate hydro-lyase (EC 4.2.1.9), encoded by ilvD [GYY_01635] or MetaCyc_GH1C_338_MONOMER. KEGG R01209, R04441.
- 3-methyl-2-oxobutanoate + L-glutamate <=> L-valine zwitterion + 2-oxoglutarate in the intracellular. L-Valine:2-oxoglutarate aminotransferase (EC 2.6.1.42, 2.6.1.6), encoded by ilvE [GYY_00670] or MetaCyc_GH1C_147_MONOMER. KEGG R01214.
- H(+) + NADPH + 2-dehydropantoate <=> NADP(+) + (R)-pantoate in the intracellular. (R)-Pantoate:NADP+ 2-oxidoreductase (EC 1.1.1.169), encoded by GYY_RS02945 [GYY_02910]. KEGG R02472.
- H(+) + (R)-4-phosphonatopantoate + ADP <=> ATP + (R)-pantoate in the intracellular. ATP:(R)-pantoate 4-phosphotransferase (EC 2.7.1.169), encoded by GYY_RS02110 [GYY_02060]. KEGG R09378.
- H(+) + N-[(R)-4-phosphonatopantothenoyl]-L-cysteinate <=> CO(2) + D-pantetheine 4'-phosphate in the intracellular. N-[(R)-4'-Phosphopantothenoyl]-L-cysteine carboxy-lyase (EC 4.1.1.36), encoded by coaBC [GYY_08885] or MetaCyc_GH1C_1772_MONOMER. KEGG R03269.
- H(+) + ATP + D-pantetheine 4'-phosphate <=> diphosphate(3-) + 3'-dephospho-CoA(2-) in the intracellular. ATP:pantetheine-4'-phosphate adenylyltransferase (EC 2.7.7.3), encoded by GYY_RS06135 [GYY_06285] or MetaCyc_GH1C_1255_MONOMER. KEGG R03035.
- H2O + 3'-dephospho-CoA(2-) <=> 2 H(+) + AMP + D-pantetheine 4'-phosphate in the intracellular. Dephospho-CoA nucleotidohydrolase (EC 3.6.1.9), encoded by GYY_RS06135 [GYY_06285]. KEGG R03036.
- H(+) + CoA + ADP <=> ATP + 3'-dephospho-CoA(2-) in the intracellular. ATP:dephospho-CoA 3'-phosphotransferase (EC 2.7.1.24), no gene assigned. KEGG R00130.
- H(+) + diphosphate(3-) + AMP + N-[(R)-4-phosphonatopantothenoyl]-L-cysteinate <=> ATP + (R)-4'-phosphopantothenate + L-cysteine zwitterion in the intracellular. (R)-4'-Phosphopantothenate:L-cysteine ligase (EC 6.3.2.5), encoded by coaBC [GYY_08885]. KEGG R04230.
- (R)-4'-phosphopantothenate + L-cysteine zwitterion + CTP(3-) <=> H(+) + diphosphate(3-) + CMP + N-[(R)-4-phosphonatopantothenoyl]-L-cysteinate in the intracellular. (R)-4'-Phosphopantothenate:L-cysteine ligase (EC 6.3.2.5), encoded by coaBC [GYY_08885] or MetaCyc_GH1C_1772_MONOMER. KEGG R04231.
- H(+) + diphosphate(3-) + AMP + (R)-4'-phosphopantothenate <=> beta-alanine zwitterion + (R)-4-phosphonatopantoate + ATP in the intracellular. (R)-4-phosphopantoate:beta-alanine ligase (AMP-forming) (EC 6.3.2.36), encoded by GYY_RS07200 [GYY_07355]. KEGG R09379.

Genes: ilvE, MetaCyc_GH1C_147_MONOMER, ilvD, MetaCyc_GH1C_338_MONOMER, GYY_RS00800, ilvN, GYY_RS03215, MetaCyc_GH1C_652_MONOMER, MetaCyc_GH1C_653_MONOMER, coaBC, MetaCyc_GH1C_1772_MONOMER, GYY_RS02945, ilvC, MetaCyc_GH1C_611_MONOMER, GYY_RS06135, MetaCyc_GH1C_1255_MONOMER, GYY_RS07200, GYY_RS02110

Subsystem: Pantothenate and CoA biosynthesis